One subsystem of L_lactis_NZ9000 (DriesClose/Validation-PaRMMoSaHN), a genome-scale metabolic model of an organism or community that the file does not name: 10 reactions and 5 genes.

1. GTP 7,8-8,9-dihydrolase (diphosphate-forming), EC 3.5.4.25
   3 H2O + GTP → PPi + 3 H+ + Formate + 2,5-Diamino-6-(5'-phosphoribosylamino)-4-pyrimidineone  (cytosol)
   Genes: KDHFCO_07945
   KEGG R00425; MetaNetX MNXR100455

2. 2,5-Diamino-6-hydroxy-4-(5-phosphoribosylamino)-pyrimidine 2-aminohydrolase, EC 3.5.4.26
   H2O + H+ + 2,5-Diamino-6-(5'-phosphoribosylamino)-4-pyrimidineone → NH3 + 5-Amino-6--5-phosphoribosylaminouracil  (cytosol)
   Genes: KDHFCO_07955
   KEGG R03459; MetaNetX MNXR97435

3. 5-amino-6-(5-phosphoribitylamino)uracil:NADP+ 1'-oxidoreductase, EC 1.1.1.193
   NADP + 5-Amino-6--5-phosphoribitylaminouracil ⇌ H+ + NADPH + 5-Amino-6--5-phosphoribosylaminouracil  (cytosol)
   Genes: KDHFCO_07955
   KEGG R03458; MetaNetX MNXR95898

4. D-ribulose 5-phosphate formate-lyase (L-3,4-dihydroxybutan-2-one 4-phosphate-forming), EC 4.1.99.12
   D-Ribulose5-phosphate → H+ + Formate + 3-4-dihydroxy-2-butanone4-phosphate  (cytosol)
   Genes: KDHFCO_07945
   KEGG R07281; MetaNetX MNXR97178

5. 5-amino-6-(D-ribitylamino)uracil butanedionetransferase, EC 2.5.1.78
   4--1-D-Ribitylamino-5-aminouracil + 3-4-dihydroxy-2-butanone4-phosphate ⇌ 2 H2O + Phosphate + H+ + 6-7-Dimethyl-8--1-D-ribityllumazine  (cytosol)
   Genes: KDHFCO_07940
   KEGG R04457; MetaNetX MNXR97501

6. 6,7-Dimethyl-8-(1-D-ribityl)lumazine:6,7-dimethyl-8-(1-D-ribityl)lumazine 2,3-butanediyltransferase, EC 2.5.1.9
   H+ + 2 6-7-Dimethyl-8--1-D-ribityllumazine → Riboflavin + 4--1-D-Ribitylamino-5-aminouracil  (cytosol)
   Genes: KDHFCO_07950
   KEGG R00066; MetaNetX MNXR103430

7. ATP:riboflavin 5'-phosphotransferase, EC 2.7.1.26
   Riboflavin + ATP → H+ + ADP + FMN  (cytosol)
   Genes: KDHFCO_07465
   KEGG R00549; MetaNetX MNXR103429

8. ATP:FMN adenylyltransferase, EC 2.7.7.2
   ATP + FMN ⇌ PPi + FAD  (cytosol)
   Genes: KDHFCO_07465
   KEGG R00161; MetaNetX MNXR95501

9. 2,5-diamino-6-ribitylamino-4(3H)-pyrimidinone 5'-phosphate deaminase, EC 3.5.4.26
   H2O + H+ + 2,5-diamino-6-ribitylamino-4(3H)-pyrimidinone 5'-phosphate → NH3 + 5-Amino-6--5-phosphoribitylaminouracil  (cytosol)
   Genes: KDHFCO_07955
   KEGG R09377; MetaNetX MNXR112805

10. pyrimidine phosphatase, EC 3.1.3.104
   H2O + 5-Amino-6--5-phosphoribitylaminouracil → Phosphate + 4--1-D-Ribitylamino-5-aminouracil  (cytosol)
   KEGG R07280; MetaNetX MNXR96145

Subsystem: flavin biosynthesis I (bacteria and plants)